Glycolysis/Gluconeogenesis in an organism or community that the file does not name
Subsystem of iUTI89_1310 (pascalaldo/bigg_models_data), a genome-scale metabolic model of an organism or community that the file does not name. It holds 22 reactions and 32 genes.

1. enolase, EC 4.2.1.11
   D-Glycerate 2-phosphate <-> Phosphoenolpyruvate + H2O  (cytosol)
   Genes: UTI89_C3148

2. pyruvate kinase, EC 2.7.1.40
   ADP + H+ + Phosphoenolpyruvate -> Pyruvate + ATP  (cytosol)
   Genes: UTI89_C2058 or UTI89_C1868

3. pyruvate dehydrogenase, EC 1.2.1, 1.2.1.51, 1.2.4.1
   CoA + Pyruvate + NAD+ -> CO2 + Acetyl-CoA + NADH  (cytosol)
   Genes: UTI89_C0127 and UTI89_C0128 and UTI89_C0129

4. phosphoenolpyruvate synthase, EC 2.7.9.2
   Pyruvate + ATP + H2O -> Phosphate + 2 H+ + Phosphoenolpyruvate + AMP  (cytosol)
   Genes: UTI89_C1895

5. Glucose-1-phosphatase, EC 3.1.3.10
   H2O + D-Glucose 1-phosphate -> D-Glucose + Phosphate  (periplasm)
   Genes: UTI89_C1065

6. phosphoglycerate mutase, EC 5.4.2.1, 5.4.2.11, 5.4.2.12
   D-Glycerate 2-phosphate <-> 3-Phospho-D-glycerate  (cytosol)
   Genes: UTI89_C4157 or UTI89_C5168 or UTI89_C0752

7. phosphoglycerate kinase, EC 2.7.2.3
   ATP + 3-Phospho-D-glycerate <-> ADP + 3-Phospho-D-glyceroyl phosphate  (cytosol)
   Genes: UTI89_C3309

8. glyceraldehyde-3-phosphate dehydrogenase, EC 1.2.1.12, 1.2.1.59
   Phosphate + NAD+ + Glyceraldehyde 3-phosphate <-> H+ + 3-Phospho-D-glyceroyl phosphate + NADH  (cytosol)
   Genes: UTI89_C1975

9. fructose 6-phosphate aldolase, EC 4.1.2
   D-Fructose 6-phosphate <-> Dihydroxyacetone + Glyceraldehyde 3-phosphate  (cytosol)
   Genes: UTI89_C0828 or UTI89_C4537

10. fructose-bisphosphate aldolase, EC 4.1.2.13
   D-Fructose 1,6-bisphosphate <-> Dihydroxyacetone phosphate + Glyceraldehyde 3-phosphate  (cytosol)
   Genes: UTI89_C2371 or UTI89_C1969 or UTI89_C3308

11. triose-phosphate isomerase, EC 5.3.1.1
   Dihydroxyacetone phosphate <-> Glyceraldehyde 3-phosphate  (cytosol)
   Genes: UTI89_C4503

12. fructose-bisphosphatase, EC 3.1.3.11
   D-Fructose 1,6-bisphosphate + H2O -> D-Fructose 6-phosphate + Phosphate  (cytosol)
   Genes: UTI89_C4509 or UTI89_C4836 or yggF

13. phosphofructokinase, EC 2.7.1.11
   D-Fructose 6-phosphate + ATP -> H+ + ADP + D-Fructose 1,6-bisphosphate  (cytosol)
   Genes: UTI89_C4499 or UTI89_C1916

14. glucose-6-phosphate isomerase, EC 5.3.1.9
   D-Glucose 6-phosphate <-> D-Fructose 6-phosphate  (cytosol)
   Genes: UTI89_C4593

15. glucose-6-phosphate phosphatase, EC 3.1.3.58, 3.1.3.9
   D-Glucose 6-phosphate + H2O -> Phosphate + D-Glucose  (cytosol)
   Genes: UTI89_C0825

16. hexokinase (D-glucose:ATP), EC 2.7.1.1, 2.7.1.2
   ATP + D-Glucose -> D-Glucose 6-phosphate + H+ + ADP  (cytosol)
   Genes: UTI89_C2720

17. 1,4-alpha-glucan branching enzyme (glycogen -> bglycogen), EC 2.4.1.18
   Glycogen -> branching glycogen  (cytosol)
   Genes: UTI89_C3941

18. glycogen phosphorylase, EC 2.4.1.1
   branching glycogen + Phosphate -> D-Glucose 1-phosphate  (cytosol)
   Genes: UTI89_C3918

19. glucose-1-phosphate adenylyltransferase, EC 2.7.7.27
   H+ + ATP + D-Glucose 1-phosphate -> ADPglucose + Diphosphate  (cytosol)
   Genes: UTI89_C3939

20. glycogen synthase (ADPGlc), EC 2.4.1.21
   ADPglucose -> Glycogen + H+ + ADP  (cytosol)
   Genes: UTI89_C3938

21. glycogen phosphorylase
   Phosphate + Glycogen -> D-Glucose 1-phosphate  (cytosol)
   Genes: UTI89_C3918

22. glycogen debranching enzyme (bglycogen -> glycogen), EC 2.4.1.18
   branching glycogen -> Glycogen  (cytosol)
   Genes: UTI89_C3940